Cardiolipin Biosynthesis CL(8:0/13:0/13:0/i-21:0) (SMP0227541)

Organism: Homo sapiens
Category: Metabolite Pathway / Metabolic

Summary
Cardiolipin (CL) is an important component of the inner mitochondrial membrane where it constitutes about 20% of the total lipid composition. It is essential for the optimal function of numerous enzymes that are involved in mitochondrial energy metabolism (Wikipedia). Cardiolipin biosynthesis occurs mainly in the mitochondria, but there also exists an alternative synthesis route for CDP-diacylglycerol that takes place in the endoplasmic reticulum. This second route may supplement this pathway. All membrane-localized enzymes are coloured dark green in the image. First, dihydroxyacetone phosphate (or glycerone phosphate) from glycolysis is used by the cytosolic enzyme glycerol-3-phosphate dehydrogenase [NAD(+)] to synthesize sn-glycerol 3-phosphate. Second, the mitochondrial outer membrane enzyme glycerol-3-phosphate acyltransferase esterifies an acyl-group to the sn-1 position of sn-glycerol 3-phosphate to form 1-acyl-sn-glycerol 3-phosphate (lysophosphatidic acid or LPA). Third, the enzyme 1-acyl-sn-glycerol-3-phosphate acyltransferase converts LPA into phosphatidic acid (PA or 1,2-diacyl-sn-glycerol 3-phosphate) by esterifying an acyl-group to the sn-2 position of the glycerol backbone. PA is then transferred to the inner mitochondrial membrane to continue cardiolipin synthesis. Fourth, magnesium-dependent phosphatidate cytidylyltransferase catalyzes the conversion of PA into CDP-diacylglycerol. Fifth, CDP-diacylglycerol--glycerol-3-phosphate 3-phosphatidyltransferase synthesizes phosphatidylglycerophosphate (PGP). Sixth, phosphatidylglycerophosphatase and protein-tyrosine phosphatase dephosphorylates PGP to form phosphatidylglycerol (PG). Last, cardiolipin synthase catalyzes the synthesis of cardiolipin by transferring a phosphatidyl group from a second CDP-diacylglycerol to PG. It requires a divalent metal cation cofactor.

Proteins
Glycerol-3-phosphate dehydrogenase [NAD(+)], cytoplasmic (GPD1, P21695); 1-Acyl-sn-glycerol-3-phosphate acyltransferase epsilon (AGPAT5, Q9NUQ2); Phosphatidate cytidylyltransferase 2 (CDS2, O95674); CDP-diacylglycerol--glycerol-3-phosphate 3-phosphatidyltransferase, mitochondrial (PGS1, Q32NB8); Phosphatidylglycerophosphatase and protein-tyrosine phosphatase 1 (PTPMT1, Q8WUK0); Cardiolipin synthase (CRLS1, Q9UJA2); Glycerol-3-phosphate acyltransferase

Genes in the diagram
GPAM

Metabolites
Coenzyme A; Cytidine monophosphate; Cytidine triphosphate; Dihydroxyacetone phosphate; Glycerol 3-phosphate; Hydrogen Ion; LysoPA(8:0/0:0); NAD; NADH; Octanoyl-CoA; PA(8:0/13:0); PG(16:0/16:0); Phosphate; Pyrophosphate; Tridecanoyl-CoA; Water

Reactions among these elements
1. Dihydroxyacetone phosphate + NADH => Glycerol 3-phosphate + NAD; catalyst: Glycerol-3-phosphate dehydrogenase [NAD(+)], cytoplasmic (GPD1)
2. Octanoyl-CoA + Glycerol 3-phosphate => Coenzyme A + LysoPA(8:0/0:0); catalyst: Glycerol-3-phosphate acyltransferase (GPAM)
3. LysoPA(8:0/0:0) + Tridecanoyl-CoA => Coenzyme A + PA(8:0/13:0); catalyst: 1-Acyl-sn-glycerol-3-phosphate acyltransferase epsilon

References
PMID 16678169, PMID 21173190, PMID 22409430, PMID 16460752, PMID 24549054, PMID 7772607, PMID 14702039, PMID 17974005